Lactobacillus panis DSM 6035 (Tjmoutinho/Lactobacillus): Fatty acid elongation
Organism: Limosilactobacillus panis DSM 6035
13 reactions and 2 genes.
The model file names no subsystems; reactions are grouped by the subsystem or pathway that their identifiers have in BiGG, VMH, KEGG or MetaCyc, so a group may be only a fragment of its pathway.

- NAD + (S)-3-Hydroxyhexadecanoyl-CoA ⇌ NADH + H+ + 3-Oxopalmitoyl-CoA in the cytosol. (S)-3-Hydroxyhexadecanoyl-CoA:NAD+ oxidoreductase (EC 1.1.1.211, 1.1.1.35), encoded by 1423782_._4_._peg_._612 or 1423782_._4_._peg_._612.
- Acetyl-CoA + Myristoyl-CoA ⇌ CoA + 3-Oxopalmitoyl-CoA in the cytosol. myristoyl-CoA:acetylCoA C-myristoyltransferase (EC 2.3.1.155, 2.3.1.16), encoded by 1423782_._4_._peg_._1871.
- Acetyl-CoA + Hexanoyl-CoA ⇌ CoA + 3-Oxooctanoyl-CoA in the cytosol. Hexanoyl-CoA:acetyl-CoA C-acyltransferase (EC 2.3.1.16), encoded by 1423782_._4_._peg_._1871.
- NAD + (S)-Hydroxyoctanoyl-CoA ⇌ NADH + H+ + 3-Oxooctanoyl-CoA in the cytosol. (S)-Hydroxyoctanoyl-CoA:NAD+ oxidoreductase (EC 1.1.1.211, 1.1.1.35), encoded by 1423782_._4_._peg_._612 or 1423782_._4_._peg_._612.
- NAD + (S)-3-Hydroxytetradecanoyl-CoA ⇌ NADH + H+ + 3-Oxotetradecanoyl-CoA in the cytosol. (S)-3-Hydroxytetradecanoyl-CoA:NAD+ oxidoreductase (EC 1.1.1.211, 1.1.1.35), encoded by 1423782_._4_._peg_._612 or 1423782_._4_._peg_._612.
- Acetyl-CoA + Lauroyl-CoA ⇌ CoA + 3-Oxotetradecanoyl-CoA in the cytosol. Lauroyl-CoA:acetyl-CoA C-acyltransferase (EC 2.3.1.16), encoded by 1423782_._4_._peg_._1871.
- NAD + (S)-Hydroxydecanoyl-CoA ⇌ NADH + H+ + 3-Oxodecanoyl-CoA in the cytosol. (S)-Hydroxydecanoyl-CoA:NAD+ oxidoreductase (EC 1.1.1.211, 1.1.1.35), encoded by 1423782_._4_._peg_._612 or 1423782_._4_._peg_._612.
- Acetyl-CoA + Octanoyl-CoA ⇌ CoA + 3-Oxodecanoyl-CoA in the cytosol. Octanoyl-CoA:acetyl-CoA C-acyltransferase (EC 2.3.1.16), encoded by 1423782_._4_._peg_._1871.
- Acetyl-CoA + Decanoyl-CoA ⇌ CoA + 3-Oxododecanoyl-CoA in the cytosol. Decanoyl-CoA:acetyl-CoA C-acyltransferase (EC 2.3.1.16), encoded by 1423782_._4_._peg_._1871.
- NAD + (S)-3-Hydroxydodecanoyl-CoA ⇌ NADH + H+ + 3-Oxododecanoyl-CoA in the cytosol. (S)-3-Hydroxydodecanoyl-CoA:NAD+ oxidoreductase (EC 1.1.1.211, 1.1.1.35), encoded by 1423782_._4_._peg_._612 or 1423782_._4_._peg_._612.
- NAD + (S)-3-Hydroxyacyl-CoA ⇌ NADH + H+ + 3-Oxoacyl-CoA in the cytosol. (3S)-3-Hydroxyacyl-CoA:NAD+ oxidoreductase (EC 1.1.1.-, 1.1.1.211, 1.1.1.35), encoded by 1423782_._4_._peg_._612.
- NAD + (S)-Hydroxyhexanoyl-CoA ⇌ NADH + H+ + 3-Oxohexanoyl-CoA in the cytosol. (S)-Hydroxyhexanoyl-CoA:NAD+ oxidoreductase (EC 1.1.1.211, 1.1.1.35), encoded by 1423782_._4_._peg_._612 or 1423782_._4_._peg_._612.
- Acetyl-CoA + Butyryl-CoA ⇌ CoA + 3-Oxohexanoyl-CoA in the cytosol. butanoyl-CoA:acetyl-CoA C-butanoyltransferase (EC 2.3.1.16, 2.3.1.9), encoded by 1423782_._4_._peg_._1871 or 1423782_._4_._peg_._1871.